Generated by homology with MetaCyc database (JunGeng/Microbiota-D3): UTP and CTP de novo biosynthesis
Organism: Streptococcus thermophilus JIM 8232
3 reactions and 3 genes.

reaction | equation | compartment | EC | gene rule | PMID
RXN-12002: UMP kinase | ATP + UMP => ADP + UDP | system | 2.7.4.22, 2.7.4.14 | pyrH | -
UDPKIN-RXN: UDP kinase | ATP + UDP => ADP + UTP | system | 2.7.4.6 | WP_011225895.1 | -
CTPSYN-RXN: CTP synthetase;CTP synthase | ATP + L-glutamine + UTP + H2O => ADP + CTP + L-glutamate + 2 H+ + phosphate | system | 6.3.4.2 | H0506_RS00885 | -

Genes: H0506_RS00885, pyrH, WP_011225895.1